KBase model GCF_000023885.1: Propanoate metabolism
Organism: Slackia heliotrinireducens DSM 20476
6 reactions and 6 genes.
The model file names no subsystems; reactions are grouped by the subsystem or pathway that their identifiers have in BiGG, VMH, KEGG or MetaCyc, so a group may be only a fragment of its pathway.

- CoA + 2-Oxobutyrate <-> Formate + Propionyl-CoA in the cytosol. propanoyl-CoA:formate C-propanoyltransferase (EC 2.3.1.-, 2.3.1.54), encoded by SHEL_RS08535. KEGG R06987.
- Phosphate + Propionyl-CoA <-> CoA + Propionyl phosphate in the cytosol. propanoyl-CoA:phosphate propanoyltransferase (EC 2.3.1.-, 2.3.1.222, 2.3.1.8), encoded by SHEL_RS05500 and SHEL_RS06010. KEGG R00921.
- ATP + Propionate <-> ADP + Propionyl phosphate in the cytosol. ATP:propanoate phosphotransferase (EC 2.7.2.1, 2.7.2.15), encoded by SHEL_RS12360 and SHEL_RS05995. KEGG R01353.
- ATP + CoA + Propionate <-> ADP + Phosphate + Propionyl-CoA in the cytosol. Propanoate:CoA ligase (ADP-forming) (EC 6.2.1.13), encoded by SHEL_RS08595. KEGG R00920.
- PPi + Propionyladenylate -> ATP + Propionate in the cytosol. ATP:propanoate adenylyltransferase (EC 6.2.1.1, 6.2.1.17), encoded by SHEL_RS08595. KEGG R01354.
- CoA + Propionyladenylate -> AMP + H+ + Propionyl-CoA in the cytosol. Propionyladenylate:CoA propionyltransferase (EC 6.2.1.1, 6.2.1.17), encoded by SHEL_RS08595. KEGG R00926.

Genes: SHEL_RS08535, SHEL_RS05500, SHEL_RS06010, SHEL_RS08595, SHEL_RS12360, SHEL_RS05995